Cardiolipin Biosynthesis CL(i-16:0/17:0/17:0/21:0) (SMP0237806, PW239552)

Organism: Homo sapiens
Category: Metabolite Pathway / Metabolic

Summary:
Cardiolipin (CL) is an important component of the inner mitochondrial membrane where it constitutes about 20% of the total lipid composition. It is essential for the optimal function of numerous enzymes that are involved in mitochondrial energy metabolism (Wikipedia). Cardiolipin biosynthesis occurs mainly in the mitochondria, but there also exists an alternative synthesis route for CDP-diacylglycerol that takes place in the endoplasmic reticulum. This second route may supplement this pathway. All membrane-localized enzymes are coloured dark green in the image. First, dihydroxyacetone phosphate (or glycerone phosphate) from glycolysis is used by the cytosolic enzyme glycerol-3-phosphate dehydrogenase [NAD(+)] to synthesize sn-glycerol 3-phosphate. Second, the mitochondrial outer membrane enzyme glycerol-3-phosphate acyltransferase esterifies an acyl-group to the sn-1 position of sn-glycerol 3-phosphate to form 1-acyl-sn-glycerol 3-phosphate (lysophosphatidic acid or LPA). Third, the enzyme 1-acyl-sn-glycerol-3-phosphate acyltransferase converts LPA into phosphatidic acid (PA or 1,2-diacyl-sn-glycerol 3-phosphate) by esterifying an acyl-group to the sn-2 position of the glycerol backbone. PA is then transferred to the inner mitochondrial membrane to continue cardiolipin synthesis. Fourth, magnesium-dependent phosphatidate cytidylyltransferase catalyzes the conversion of PA into CDP-diacylglycerol. Fifth, CDP-diacylglycerol--glycerol-3-phosphate 3-phosphatidyltransferase synthesizes phosphatidylglycerophosphate (PGP). Sixth, phosphatidylglycerophosphatase and protein-tyrosine phosphatase dephosphorylates PGP to form phosphatidylglycerol (PG). Last, cardiolipin synthase catalyzes the synthesis of cardiolipin by transferring a phosphatidyl group from a second CDP-diacylglycerol to PG. It requires a divalent metal cation cofactor.

Reactions among these elements:
1. Dihydroxyacetone phosphate + NADH => Glycerol 3-phosphate + NAD; catalysed by Glycerol-3-phosphate dehydrogenase [NAD(+)], cytoplasmic (GPD1)

Proteins:
Glycerol-3-phosphate dehydrogenase [NAD(+)], cytoplasmic (GPD1, P21695); 1-Acyl-sn-glycerol-3-phosphate acyltransferase epsilon (AGPAT5, Q9NUQ2); Phosphatidate cytidylyltransferase 2 (CDS2, O95674); CDP-diacylglycerol--glycerol-3-phosphate 3-phosphatidyltransferase, mitochondrial (PGS1, Q32NB8); Phosphatidylglycerophosphatase and protein-tyrosine phosphatase 1 (PTPMT1, Q8WUK0); Cardiolipin synthase (CRLS1, Q9UJA2); Glycerol-3-phosphate acyltransferase

Genes in the diagram:
GPAM

Metabolites:
Coenzyme A; Cytidine monophosphate; Cytidine triphosphate; Dihydroxyacetone phosphate; Glycerol 3-phosphate; Heptadecanoyl-CoA; Hydrogen Ion; Isohexadecanoyl-CoA; NAD; NADH; PG(16:0/16:0); Phosphate; Pyrophosphate; Water

References:
PMID 16678169, PMID 21173190, PMID 22409430, PMID 18238778, PMID 16460752, PMID 24549054, PMID 7772607, PMID 14702039, PMID 17974005